# Cardiolipin Biosynthesis CL(18:4(6Z,9Z,12Z,15Z)/18:4(6Z,9Z,12Z,15Z)/20:4(5Z,8Z,11Z,14Z)/20:2(11Z,14Z)) (SMP0660739)

Organism: Rattus norvegicus
Category: Metabolite Pathway / Metabolic

## Description
Cardiolipin (CL) is an important component of the inner mitochondrial membrane where it constitutes about 20% of the total lipid composition. It is essential for the optimal function of numerous enzymes that are involved in mitochondrial energy metabolism (Wikipedia). Cardiolipin biosynthesis occurs mainly in the mitochondria, but there also exists an alternative synthesis route for CDP-diacylglycerol that takes place in the endoplasmic reticulum. This second route may supplement this pathway. All membrane-localized enzymes are coloured dark green in the image. First, dihydroxyacetone phosphate (or glycerone phosphate) from glycolysis is used by the cytosolic enzyme glycerol-3-phosphate dehydrogenase [NAD(+)] to synthesize sn-glycerol 3-phosphate. Second, the mitochondrial outer membrane enzyme glycerol-3-phosphate acyltransferase esterifies an acyl-group to the sn-1 position of sn-glycerol 3-phosphate to form 1-acyl-sn-glycerol 3-phosphate (lysophosphatidic acid or LPA). Third, the enzyme 1-acyl-sn-glycerol-3-phosphate acyltransferase converts LPA into phosphatidic acid (PA or 1,2-diacyl-sn-glycerol 3-phosphate) by esterifying an acyl-group to the sn-2 position of the glycerol backbone. PA is then transferred to the inner mitochondrial membrane to continue cardiolipin synthesis. Fourth, magnesium-dependent phosphatidate cytidylyltransferase catalyzes the conversion of PA into CDP-diacylglycerol. Fifth, CDP-diacylglycerol--glycerol-3-phosphate 3-phosphatidyltransferase synthesizes phosphatidylglycerophosphate (PGP). Sixth, phosphatidylglycerophosphatase and protein-tyrosine phosphatase dephosphorylates PGP to form phosphatidylglycerol (PG). Last, cardiolipin synthase catalyzes the synthesis of cardiolipin by transferring a phosphatidyl group from a second CDP-diacylglycerol to PG. It requires a divalent metal cation cofactor.

## References
PMID 15057822, PMID 22673903, PMID 15489334, PMID 15632090